Pathway: Valine, leucine and isoleucine biosynthesis - Salmonella enterica subsp. enterica serovar Enteritidis EC20090332
KEGG pathway senv00290
Organism: Salmonella enterica subsp. enterica serovar Enteritidis EC20090332 (Prokaryotes > Bacteria > Enterobacteria > Salmonella)
Derived from the reference map by orthology, which does not show that the pathway is active here.
Class: Metabolism > Amino acid metabolism

[Valine/isoleucine biosynthesis, pyruvate => valine / 2-oxobutanoate => isoleucine (module M00019, complete in this genome)]
(1) Pyruvate => (S)-2-Acetolactate. (S)-2-Acetolactate + CO2 <=> 2 Pyruvate (R00226, EC 2.2.1.6). Catalysed by acetolactate synthase I/II/III large subunit: AU39_00580, AU39_18635, AU39_19150; acetolactate synthase I/III small subunit: ilvH (AU39_00585), AU39_18630; acetolactate synthase II small subunit: ilvM (AU39_19155).
(2) (S)-2-Acetolactate <=> 3-Hydroxy-3-methyl-2-oxobutanoic acid (R05071, EC 1.1.1.86). Catalysed by ketol-acid reductoisomerase: AU39_19190.
(3) 3-Hydroxy-3-methyl-2-oxobutanoic acid <=> (R)-2,3-Dihydroxy-3-methylbutanoate. (R)-2,3-Dihydroxy-3-methylbutanoate + NADP+ <=> 3-Hydroxy-3-methyl-2-oxobutanoic acid + NADPH + H+ (R04440, EC 1.1.1.86). Catalysed by ketol-acid reductoisomerase: AU39_19190.
* Alternative to steps 2-3: (S)-2-Acetolactate => (R)-2,3-Dihydroxy-3-methylbutanoate. (R)-2,3-Dihydroxy-3-methylbutanoate + NADP+ <=> (S)-2-Acetolactate + NADPH + H+ (R04439, EC 1.1.1.86). Catalysed by ketol-acid reductoisomerase: AU39_19190.
(4) (R)-2,3-Dihydroxy-3-methylbutanoate => 3-Methyl-2-oxobutanoic acid. (R)-2,3-Dihydroxy-3-methylbutanoate <=> 3-Methyl-2-oxobutanoic acid + H2O (R04441, EC 4.2.1.9). Catalysed by dihydroxy-acid dehydratase: AU39_17315, AU39_19165.
(5) 3-Methyl-2-oxobutanoic acid => L-Valine. L-Valine + 2-Oxoglutarate <=> 3-Methyl-2-oxobutanoic acid + L-Glutamate (R01214, EC 2.6.1.42). Catalysed by branched-chain amino acid aminotransferase: AU39_19160.
(6) New starting compound: 2-Oxobutanoate => (S)-2-Aceto-2-hydroxybutanoate. Pyruvate + 2-Oxobutanoate <=> (S)-2-Aceto-2-hydroxybutanoate + CO2 (R08648, EC 2.2.1.6). Catalysed by acetolactate synthase I/II/III large subunit: AU39_00580, AU39_18635, AU39_19150; acetolactate synthase I/III small subunit: ilvH, AU39_18630; acetolactate synthase II small subunit: ilvM.
(7) (S)-2-Aceto-2-hydroxybutanoate <=> (R)-3-Hydroxy-3-methyl-2-oxopentanoate (R05069, EC 1.1.1.86). Catalysed by ketol-acid reductoisomerase: AU39_19190.
(8) (R)-3-Hydroxy-3-methyl-2-oxopentanoate <=> (R)-2,3-Dihydroxy-3-methylpentanoate. (R)-2,3-Dihydroxy-3-methylpentanoate + NADP+ <=> (R)-3-Hydroxy-3-methyl-2-oxopentanoate + NADPH + H+ (R05068, EC 1.1.1.86). Catalysed by ketol-acid reductoisomerase: AU39_19190.
(9) (R)-2,3-Dihydroxy-3-methylpentanoate => (S)-3-Methyl-2-oxopentanoic acid. (R)-2,3-Dihydroxy-3-methylpentanoate <=> (S)-3-Methyl-2-oxopentanoic acid + H2O (R05070, EC 4.2.1.9). Catalysed by dihydroxy-acid dehydratase: AU39_17315, AU39_19165.
(10) (S)-3-Methyl-2-oxopentanoic acid => L-Isoleucine. L-Isoleucine + 2-Oxoglutarate <=> (S)-3-Methyl-2-oxopentanoic acid + L-Glutamate (R02199, EC 2.6.1.42). Catalysed by branched-chain amino acid aminotransferase: AU39_19160.

[Leucine biosynthesis, 2-oxoisovalerate => 2-oxoisocaproate (module M00432, complete in this genome)]
(1) 3-Methyl-2-oxobutanoic acid + Acetyl-CoA => alpha-Isopropylmalate. alpha-Isopropylmalate + CoA <=> Acetyl-CoA + 3-Methyl-2-oxobutanoic acid + H2O (R01213, EC 2.3.3.13). Catalysed by 2-isopropylmalate synthase: AU39_00570.
(2) alpha-Isopropylmalate <=> (2R,3S)-3-Isopropylmalate. alpha-Isopropylmalate <=> 2-Isopropylmaleate + H2O (R03968, EC 4.2.1.33). Catalysed by 3-isopropylmalate/(R)-2-methylmalate dehydratase large subunit: AU39_00560, AU39_01590; 3-isopropylmalate/(R)-2-methylmalate dehydratase small subunit: leuD (AU39_00555), AU39_01595. Then: (2R,3S)-3-Isopropylmalate <=> 2-Isopropylmaleate + H2O (R04001, EC 4.2.1.33). Catalysed by 3-isopropylmalate/(R)-2-methylmalate dehydratase large subunit: AU39_00560, AU39_01590; 3-isopropylmalate/(R)-2-methylmalate dehydratase small subunit: leuD, AU39_01595.
(3) (2R,3S)-3-Isopropylmalate => 4-Methyl-2-oxopentanoate. (2R,3S)-3-Isopropylmalate + NAD+ <=> (2S)-2-Isopropyl-3-oxosuccinate + NADH + H+ (R04426, EC 1.1.1.85). Catalysed by 3-isopropylmalate dehydrogenase: AU39_00565. Then: 4-Methyl-2-oxopentanoate + CO2 <=> (2S)-2-Isopropyl-3-oxosuccinate (R01652). Non-enzymatic.

[Isoleucine biosynthesis, pyruvate => 2-oxobutanoate (module M00535, partly present)]
(1) Pyruvate => (R)-2-Methylmalate. Reaction R07399. No gene is listed for this step.
(2) (R)-2-Methylmalate => 2-Methylmaleate. (R)-2-Methylmalate <=> 2-Methylmaleate + H2O (R03896, EC 4.2.1.35). Catalysed by 3-isopropylmalate/(R)-2-methylmalate dehydratase large subunit: AU39_00560, AU39_01590; 3-isopropylmalate/(R)-2-methylmalate dehydratase small subunit: leuD, AU39_01595.
(3) 2-Methylmaleate => D-erythro-3-Methylmalate. 2-Methylmaleate + H2O <=> D-erythro-3-Methylmalate (R03898, EC 4.2.1.35). Catalysed by 3-isopropylmalate/(R)-2-methylmalate dehydratase large subunit: AU39_00560, AU39_01590; 3-isopropylmalate/(R)-2-methylmalate dehydratase small subunit: leuD, AU39_01595.
(4) D-erythro-3-Methylmalate => 2-Oxobutanoate. 2-Oxobutanoate + CO2 + NADH + H+ <=> D-erythro-3-Methylmalate + NAD+ (R00994, EC 1.1.1.85). Catalysed by 3-isopropylmalate dehydrogenase: AU39_00565.

[Further reactions]
* L-Threonine => 2-Oxobutanoate. L-Threonine <=> 2-Oxobutanoate + Ammonia (R00996, EC 4.3.1.19). Catalysed by threonine dehydratase: AU39_15905, AU39_19170.
* 3-Methyl-2-oxobutanoic acid <=> L-Valine. L-Valine + Pyruvate <=> 3-Methyl-2-oxobutanoic acid + L-Alanine (R01215, EC 2.6.1.66). Catalysed by valine--pyruvate aminotransferase: avtA (AU39_18010); alanine-synthesizing transaminase: AU39_11705.
* L-Leucine <=> 4-Methyl-2-oxopentanoate. L-Leucine + 2-Oxoglutarate <=> 4-Methyl-2-oxopentanoate + L-Glutamate (R01090, EC 2.6.1.42). Catalysed by branched-chain amino acid aminotransferase: AU39_19160.

[Compounds on the reference map, across all species]
Pyruvate; Acetyl-CoA; 2-Oxobutanoate; L-Leucine; 3-Methyl-2-oxobutanoic acid; L-Valine; L-Threonine; 4-Methyl-2-oxopentanoate; L-Isoleucine; (S)-3-Methyl-2-oxopentanoic acid; 2-Methylmaleate; alpha-Isopropylmalate; (R)-2-Methylmalate; 2-Isopropylmaleate; 3-Hydroxy-3-methyl-2-oxobutanoic acid; (2S)-2-Isopropyl-3-oxosuccinate; (R)-2,3-Dihydroxy-3-methylbutanoate; (2R,3S)-3-Isopropylmalate; (S)-2-Aceto-2-hydroxybutanoate; (R)-2,3-Dihydroxy-3-methylpentanoate; (S)-2-Acetolactate; D-erythro-3-Methylmalate; (R)-3-Hydroxy-3-methyl-2-oxopentanoate

[Modules complete in this genome]
* Valine/isoleucine biosynthesis, pyruvate => valine / 2-oxobutanoate => isoleucine (M00019)
* Isoleucine biosynthesis, threonine => 2-oxobutanoate => isoleucine (M00570)
* Leucine biosynthesis, 2-oxoisovalerate => 2-oxoisocaproate (M00432)

[Related pathways]
* Glycine, serine and threonine metabolism; Valine, leucine and isoleucine degradation; Pyruvate metabolism
